Glycerophospholipid metabolism in an organism or community that the file does not name
Subsystem of bin26_SPAdes_re-assembly_contigs.fa_assembly.RAST.mdl (vicru93/Community-scale-metabolic-modelling-in-AD), a genome-scale metabolic model of an organism or community that the file does not name. It holds 18 reactions and 13 genes.
The model file names no subsystems; reactions are grouped by the subsystem or pathway that their identifiers have in BiGG, VMH, KEGG or MetaCyc, so a group may be only a fragment of its pathway.

1. 1-tetradecanoyl-sn-glycerol 3-phosphate O-acyltransferase (n-C14:0), EC 2.3.1.51
   H+ + Myristoyl-ACP + 1-tetradecanoyl-sn-glycerol 3-phosphate -> ACP + 1,2-ditetradecanoyl-sn-glycerol 3-phosphate  (cytosol)
   Genes: bin26_SPAdes_re-assembly_contigs.fa_assembly.RAST.CDS.1641 and bin26_SPAdes_re-assembly_contigs.fa_assembly.RAST.CDS.1641_mRNA

2. 1-octadec-7-enoyl-sn-glycerol 3-phosphate O-acyltransferase (n-C18:1), EC 2.3.1.51
   H+ + Octadecenoyl-ACP + 1-octadec-11-enoyl-sn-glycerol 3-phosphate -> ACP + 1,2-dioctadec-11-enoyl-sn-glycerol 3-phosphate  (cytosol)
   Genes: bin26_SPAdes_re-assembly_contigs.fa_assembly.RAST.CDS.1641 and bin26_SPAdes_re-assembly_contigs.fa_assembly.RAST.CDS.1641_mRNA

3. cardiolipin hydrolase (periplasm, n-C18:1)
   1,2-dioctadec-11-enoyl-sn-glycerol 3-phosphate + Phosphatidylglycerol dioctadec-11-enoyl -> H2O + cardiolipin tetraoctadec-11-enoyl  (cytosol)

4. cardiolipin synthase (periplasmic, n-C18:1)
   cardiolipin tetraoctadec-11-enoyl + Glycerol -> 2 Phosphatidylglycerol dioctadec-11-enoyl  (cytosol)

5. Phospholipase A2 (phosphatidylglycerol, n-C18:1) (periplasm), EC 3.1.1.4
   Phosphatidylglycerol dioctadec-11-enoyl + H2O -> 1-Acyl-sn-glycero-3-phosphoglycerol octadec-11-enoyl + H+ + octadecenoate  (cytosol)

6. Lysophospholipase L2 (2-acylglycerophosphotidate, n-C18:1), EC 3.1.1.5
   2 H+ + Glycerol-3-phosphate + octadecenoate -> 2-octadec-11-enoyl-sn-glycerol 3-phosphate + H2O  (cytosol)

7. Phospholipase A1 (phosphatidate, n-C18:1) (periplasm), EC 3.1.1.32
   H+ + octadecenoate + 2-octadec-11-enoyl-sn-glycerol 3-phosphate -> H2O + 1,2-dioctadec-11-enoyl-sn-glycerol 3-phosphate  (cytosol)

8. Lysophospholipase L1 (2-acylglycerophosphoglycerol, n-C18:1) (periplasm), EC 3.1.1.5
   H2O + 1-Acyl-sn-glycero-3-phosphoglycerol octadec-11-enoyl -> H+ + Glycerophosphoglycerol + octadecenoate  (cytosol)

9. Lysophospholipase L1 (2-acylglycerophosphoglycerol, n-C18:0) (periplasm), EC 3.1.1.5
   Glycerophosphoglycerol + H+ + ocdca -> 1-Acyl-sn-glycero-3-phosphoglycerol octadecanoyl + H2O  (cytosol)

10. Phospholipase A2 (phosphatidylglycerol, n-C18:0) (periplasm), EC 3.1.1.4
   H+ + ocdca + 1-Acyl-sn-glycero-3-phosphoglycerol octadecanoyl -> H2O + Phosphatidylglycerol dioctadecanoyl  (cytosol)

11. sn-Glycerol-3-phosphate:NADP+ 2-oxidoreductase, EC 1.1.1.94
   NADPH + H+ + Glycerone-phosphate -> NADP + Glycerol-3-phosphate  (cytosol)

12. glycerol-3-phosphate acyltransferase (C12:0), EC 2.3.1.15
   Glycerol-3-phosphate + Dodecanoyl-ACP -> ACP + 1-dodecanoyl-sn-glycerol 3-phosphate  (cytosol)
   Genes: bin26_SPAdes_re-assembly_contigs.fa_assembly.RAST.CDS.1256 and bin26_SPAdes_re-assembly_contigs.fa_assembly.RAST.CDS.2241 and bin26_SPAdes_re-assembly_contigs.fa_assembly.RAST.CDS.328 and bin26_SPAdes_re-assembly_contigs.fa_assembly.RAST.CDS.1256_mRNA and bin26_SPAdes_re-assembly_contigs.fa_assembly.RAST.CDS.279 and bin26_SPAdes_re-assembly_contigs.fa_assembly.RAST.CDS.2241_mRNA and bin26_SPAdes_re-assembly_contigs.fa_assembly.RAST.CDS.279_mRNA and bin26_SPAdes_re-assembly_contigs.fa_assembly.RAST.CDS.328_mRNA

13. CTP:sn-glycerol-3-phosphate cytidylyltransferase, EC 2.7.7.39
   CTP + Glycerol-3-phosphate -> PPi + CDPglycerol  (cytosol)
   Genes: bin26_SPAdes_re-assembly_contigs.fa_assembly.RAST.CDS.116 and bin26_SPAdes_re-assembly_contigs.fa_assembly.RAST.CDS.116_mRNA and bin26_SPAdes_re-assembly_contigs.fa_assembly.RAST.CDS.1826

14. glycerol-3-phosphate acyltransferase (C14:1), EC 2.3.1.15
   2 H+ + Glycerol-3-phosphate + Tetradecenoyl-ACP -> ACP + 1-tetradec-7-enoyl-sn-glycerol 3-phosphate  (cytosol)
   Genes: bin26_SPAdes_re-assembly_contigs.fa_assembly.RAST.CDS.1256 and bin26_SPAdes_re-assembly_contigs.fa_assembly.RAST.CDS.2241 and bin26_SPAdes_re-assembly_contigs.fa_assembly.RAST.CDS.328 and bin26_SPAdes_re-assembly_contigs.fa_assembly.RAST.CDS.1256_mRNA and bin26_SPAdes_re-assembly_contigs.fa_assembly.RAST.CDS.279 and bin26_SPAdes_re-assembly_contigs.fa_assembly.RAST.CDS.2241_mRNA and bin26_SPAdes_re-assembly_contigs.fa_assembly.RAST.CDS.279_mRNA and bin26_SPAdes_re-assembly_contigs.fa_assembly.RAST.CDS.328_mRNA

15. glycerol-3-phosphate acyltransferase (C16:0), EC 2.3.1.15
   2 H+ + Glycerol-3-phosphate + Palmitoyl-ACP -> ACP + 1-hexadecanoyl-sn-glycerol 3-phosphate  (cytosol)
   Genes: bin26_SPAdes_re-assembly_contigs.fa_assembly.RAST.CDS.1256 and bin26_SPAdes_re-assembly_contigs.fa_assembly.RAST.CDS.2241 and bin26_SPAdes_re-assembly_contigs.fa_assembly.RAST.CDS.328 and bin26_SPAdes_re-assembly_contigs.fa_assembly.RAST.CDS.1256_mRNA and bin26_SPAdes_re-assembly_contigs.fa_assembly.RAST.CDS.279 and bin26_SPAdes_re-assembly_contigs.fa_assembly.RAST.CDS.2241_mRNA and bin26_SPAdes_re-assembly_contigs.fa_assembly.RAST.CDS.279_mRNA and bin26_SPAdes_re-assembly_contigs.fa_assembly.RAST.CDS.328_mRNA

16. CDP-diacylglycerol synthetase (n-C18:0), EC 2.7.7.41
   CTP + 1,2-dioctadecanoyl-sn-glycerol 3-phosphate -> CDP-1,2-dioctadecanoylglycerol + PPi + H+  (cytosol)

17. Phosphatidylserine syntase (n-C18:0), EC 2.7.8.8
   L-Serine + CDP-1,2-dioctadecanoylglycerol -> CMP + 2 H+ + phosphatidylserine dioctadecanoyl  (cytosol)

18. Phosphatidylserine decarboxylase (n-C18:0), EC 4.1.1.65
   phosphatidylserine dioctadecanoyl + 2 H+ -> CO2 + phosphatidylethanolamine dioctadecanoyl  (cytosol)

Genes: bin26_SPAdes_re-assembly_contigs.fa_assembly.RAST.CDS.1641, bin26_SPAdes_re-assembly_contigs.fa_assembly.RAST.CDS.1641_mRNA, bin26_SPAdes_re-assembly_contigs.fa_assembly.RAST.CDS.1256, bin26_SPAdes_re-assembly_contigs.fa_assembly.RAST.CDS.2241, bin26_SPAdes_re-assembly_contigs.fa_assembly.RAST.CDS.328, bin26_SPAdes_re-assembly_contigs.fa_assembly.RAST.CDS.1256_mRNA, bin26_SPAdes_re-assembly_contigs.fa_assembly.RAST.CDS.279, bin26_SPAdes_re-assembly_contigs.fa_assembly.RAST.CDS.2241_mRNA, bin26_SPAdes_re-assembly_contigs.fa_assembly.RAST.CDS.279_mRNA, bin26_SPAdes_re-assembly_contigs.fa_assembly.RAST.CDS.328_mRNA, bin26_SPAdes_re-assembly_contigs.fa_assembly.RAST.CDS.116, bin26_SPAdes_re-assembly_contigs.fa_assembly.RAST.CDS.116_mRNA, bin26_SPAdes_re-assembly_contigs.fa_assembly.RAST.CDS.1826